Organism: Saccharomyces cerevisiae
Category: Metabolic

Description
The biosynthesis of cardiolipin (CL) begins in the endoplasmic reticulum. Glycerone phosphate interacts with an NADPH resulting in the release of NADP and glycerol 3-phosphate. Glycerol 3-phosphate reacts with glycerol-3-phosphate O-acyltransferase resulting in the release of 1-acyl-sn-glycerol 3-phosphate (lysophosphatidic acid or LysoPA). The resulting compound reacts with an acyl-CoA via lysophosphatidate acyltransferase, resulting in the release of a phosphatidic acid (PA or 1,2-diacyl-sn-glycerol 3-phosphate). Phosphatidic acid is transported to the mitochondrial outer membrane. Once in, it gets transported into the mitochondrial inner membrane. The phosphatidic acid reacts with cytidine triphosphate through a phosphatidate cytidyltransferase resulting in the release of a CDP-diacylglycerol (CDP-DG). The resulting compound reacts with a glycerol 3-phosphate through a CDP-diacylglycerol-glycerol-3-phosphate 3-phosphatidyltransferase resulting in the release of cytidine monophosphate and phosphatidylglycerophosphate (PGP). PGP reacts with phosphatidylglycerophosphatase GEP4 resulting in the release of phosphatidylglycerol (PG). PG reacts with a CDP-DG through a cardiolipin synthase resulting in the release of CL and cytidine monophosphate. Cardiolipin remodelling begins with the removal of an acyl chain to form 1-monolysocardiolipin (1-MLCL) via the lipase Cld1p. This is followed by the enzyme Taz1p transferring an acyl chain from a phospholipid (e.g. phosphatidylcholine) to reform cardiolipin.

Reactions
1. Hydrogen Ion + Glycerone phosphate + NADPH => NADP + Glycerol 3-phosphate
2. (2E)-Hexadecenoyl-CoA + Glycerol 3-phosphate => Coenzyme A + 1-palmitoylglycerol 3-phosphate; enzyme: Glycerol-3-phosphate O-acyltransferase (GPT2, SCT1)
3. Palmityl-CoA + 1-palmitoylglycerol 3-phosphate => Coenzyme A + PA(15:1(9Z)/15:1(11Z)); enzyme: oleoyl-CoA: lysophosphatidate acyltransferase (LOA1, ALE1, TGL4, SLC1, TGL5)
4. Transport: PA(15:1(9Z)/15:1(11Z)) [Mitochondrial Outer Membrane] => PA(15:1(9Z)/15:1(11Z)) [Inner Membrane]; transporter: Ups1/Mdm35p heterodimer (UPS1, MDM35)
5. Transport: PA(15:1(9Z)/15:1(11Z)) [Endoplasmic Reticulum] => PA(15:1(9Z)/15:1(11Z)) [Mitochondrial Outer Membrane]; transporter: ERMES COMPLEX (MMM1, MDM12, MDM10, MDM34)
6. PA(15:1(9Z)/15:1(11Z)) + Cytidine triphosphate + Hydrogen Ion => CDP-DG(15:1(9Z)/15:1(11Z)) + Pyrophosphate; enzyme: Phosphatidate cytidylyltransferase (CDS1, TAM41); EC 2.7.7.41
7. CDP-DG(15:1(9Z)/15:1(11Z)) + Glycerol 3-phosphate => Cytidine monophosphate + Hydrogen Ion + PGP(15:1(9Z)/15:1(11Z)); enzyme: CDP-diacylglycerol--glycerol-3-phosphate 3-phosphatidyltransferase (PGS1); EC 2.7.8.5
8. Water + PGP(15:1(9Z)/15:1(11Z)) => PG(15:1(9Z)/15:1(11Z)) + Phosphate; enzyme: Phosphatidylglycerophosphatase GEP4, mitochondrial (GEP4); EC 3.1.3.27
9. PG(15:1(9Z)/15:1(11Z)) + CDP-DG(16:1(9Z)/18:0) => Cytidine monophosphate + Hydrogen Ion + CL(15:1(9Z)/15:1(11Z)/16:1(9Z)/18:0); enzyme: Cardiolipin synthase (CMP-forming) (CRD1); EC 2.7.8.41
10. CL(15:1(9Z)/15:1(11Z)/16:1(9Z)/18:0) => CL(15:1(9Z)/15:1(11Z)/16:1(9Z)/18:0) (the change is not specified)
11. CL(15:1(9Z)/15:1(11Z)/16:1(9Z)/18:0) => 1-MLCL(0:0/16:0/16:0/16:0); enzyme: lipase Cldp1 (CENPK1137D_3078)
12. 1-MLCL(0:0/16:0/16:0/16:0) => 2-MLCL(16:0/16:0/16:0/0:0)
13. 2-MLCL(16:0/16:0/16:0/0:0) => 2-MLCL(16:0/16:0/16:0/0:0) (the change is not specified)
14. 2-MLCL(16:0/16:0/16:0/0:0) => CL(15:1(9Z)/15:1(11Z)/16:1(9Z)/18:0); enzyme: transacylase Taz1p (CENPK1137D_1833)

Proteins
Glycerol-3-phosphate O-acyltransferase 2 (GPT2, P36148); Glycerol-3-phosphate O-acyltransferase 1 (SCT1, P32784); acyl-CoA:lyso-phospholipid acyltransferase (ALE1, Q08548); Probable 1-acyl-sn-glycerol-3-phosphate acyltransferase (SLC1, P33333); Lipase 4 (TGL4, P36165); Lysophosphatidic acid:oleoyl-CoA acyltransferase 1 (LOA1, Q06508); Lipase 5 (TGL5, Q12043); CDP-diacylglycerol--glycerol-3-phosphate 3-phosphatidyltransferase (PGS1, P25578); Phosphatidate cytidylyltransferase, mitochondrial (TAM41, P53230); Phosphatidylglycerophosphatase GEP4, mitochondrial (GEP4, P38812); Protein UPS1, mitochondrial (UPS1, Q05776); Mitochondrial distribution and morphology protein 34 (MDM34, P53083); Phosphatidate cytidylyltransferase (CDS1, P38221); Mitochondrial distribution and morphology protein 35 (MDM35, O60200); Maintenance of mitochondrial morphology protein 1 (MMM1, P41800); Mitochondrial distribution and morphology protein 10 (MDM10, P18409); Mitochondrial distribution and morphology protein 12 (MDM12, Q92328); Cardiolipin synthase (CMP-forming) (CRD1, Q07560); lipase Cldp1 (CENPK1137D_3078, N1P9W4); transacylase Taz1p (CENPK1137D_1833, N1NWI7)

Metabolites
(2E)-Hexadecenoyl-CoA; 1-MLCL(0:0/16:0/16:0/16:0); 1-palmitoylglycerol 3-phosphate; 2-MLCL(16:0/16:0/16:0/0:0); CDP-DG(15:1(9Z)/15:1(11Z)); CDP-DG(16:1(9Z)/18:0); CL(15:1(9Z)/15:1(11Z)/16:1(9Z)/18:0); Coenzyme A; Cytidine monophosphate; Cytidine triphosphate; Glycerol 3-phosphate; Glycerone phosphate; Hydrogen Ion; NADP; NADPH; PA(15:1(9Z)/15:1(11Z)); PG(15:1(9Z)/15:1(11Z)); PGP(15:1(9Z)/15:1(11Z)); Palmityl-CoA; Phosphate; Pyrophosphate; Water

Pathway: Cardiolipin Biosynthesis CL(15:1(9Z)/15:1(11Z)/16:1(9Z)/18:0) (SMP0011296, PW012154)